Nostoc-punctiforme (paromita98/RECONSTRUCTION-OF-GENOME-SCALE-METABOLIC-MODEL): beta-alanine degradation I
Organism: Nostoc punctiforme
4 reactions.

- 2-Oxoglutarate + beta-Alanine <=> L-Glutamate + 3-Oxopropanoate in the cytosol. beta-alanine:2-oxoglutarate aminotransferase (EC 2.6.1.19), no gene assigned.
- NAD + CoA + 3-Oxopropanoate => CO2 + NADH + Acetyl-CoA in the cytosol. 3-Oxopropanoate:NAD+ oxidoreductase (decarboxylating, CoA-acetylating) (EC 1.2.1.18), no gene assigned.
- NADP + CoA + 3-Oxopropanoate => CO2 + NADPH + Acetyl-CoA in the cytosol. 3-Oxopropanoate:NADP+ oxidoreductase (decarboxylating, CoA-acetylating) (EC 1.2.1.18), no gene assigned.
- NADP + CoA + 3-Oxopropanoate <=> H+ + NADPH + Malonyl-CoA in the cytosol. 3-oxopropanoate:NADP+ oxidoreductase (CoA-malonylating) (EC 1.2.1.18), no gene assigned.